One subsystem of Nostoc-punctiforme (paromita98/RECONSTRUCTION-OF-GENOME-SCALE-METABOLIC-MODEL), a genome-scale metabolic model of Nostoc punctiforme: 29 reactions and 4 genes.

reaction | equation | compartment | EC | gene rule | PMID
Adenosine 5'-monophosphate phosphohydrolase | H2O + AMP => Phosphate + Adenosine | cytosol | 3.1.3.5 | NC_010628_1_1111771_1112565 | -
Adenosine ribohydrolase | H2O + Adenosine => Adenine + D-Ribose | cytosol | 3.2.2.1 | NC_010628_1_8201273_8200374 | -
Xanthosine ribohydrolase | H2O + Xanthosine <=> D-Ribose + XAN | cytosol | 3.2.2.1 | NC_010628_1_8201273_8200374 | -
N-D-ribosylpurine ribohydrolase | H2O + Nebularine <=> D-Ribose + Purine | cytosol | 3.2.2.1 | NC_010628_1_8201273_8200374 | -
N-D-ribosylpurine ribohydrolase | H2O + Nebularine <=> Purine + beta-D-Ribofuranose | cytosol | 3.2.2.1 | NC_010628_1_8201273_8200374 | -
Adenosine ribohydrolase | H2O + Adenosine <=> Adenine + beta-D-Ribofuranose | cytosol | 3.2.2.1 | NC_010628_1_8201273_8200374 | -
Guanosine ribohydrolase | H2O + Guanosine <=> Guanine + beta-D-Ribofuranose | cytosol | 3.2.2.1 | NC_010628_1_8201273_8200374 | -
Inosine ribohydrolase | H2O + Inosine <=> HYXN + beta-D-Ribofuranose | cytosol | 3.2.2.1 | NC_010628_1_8201273_8200374 | -
hypoxanthine:NAD+ oxidoreductase | H2O + NAD + HYXN <=> H+ + NADH + XAN | cytosol | 1.17.1.4, 1.1.1.204 | NC_010628_1_2770866_2773025 or NC_010628_1_6226925_6229099 | -
xanthine:NAD+ oxidoreductase | H2O + NAD + XAN <=> H+ + NADH + Urate | cytosol | 1.17.1.4, 1.1.1.204 | NC_010628_1_2770866_2773025 or NC_010628_1_6226925_6229099 | -
Xanthosine ribohydrolase | H2O + Xanthosine <=> XAN + beta-D-Ribofuranose | cytosol | 3.2.2.1 | NC_010628_1_8201273_8200374 | -
Cytidine-5'-monophosphate phosphohydrolase | H2O + CMP => Phosphate + Cytidine | cytosol | 3.1.3.5 | NC_010628_1_1111771_1112565 | -
Uridine 5'-monophosphate phosphohydrolase | H2O + UMP => Phosphate + Uridine | cytosol | 3.1.3.5 | NC_010628_1_1111771_1112565 | -
Inosine 5'-monophosphate phosphohydrolase | H2O + IMP => Phosphate + Inosine | cytosol | 3.1.3.5 | NC_010628_1_1111771_1112565 | -
Inosine ribohydrolase | H2O + Inosine => D-Ribose + HYXN | cytosol | 3.2.2.1 | NC_010628_1_8201273_8200374 | -
Guanosine 5'-monophosphate phosphohydrolase | H2O + GMP => Phosphate + Guanosine | cytosol | 3.1.3.5 | NC_010628_1_1111771_1112565 | -
Guanosine ribohydrolase | H2O + Guanosine => D-Ribose + Guanine | cytosol | 3.2.2.1 | NC_010628_1_8201273_8200374 | -
Thymidylate 5'-phosphohydrolase | H2O + dTMP => Phosphate + Thymidine | cytosol | 3.1.3.5 | NC_010628_1_1111771_1112565 | -
2'-Deoxycytidine 5'-monophosphate phosphohydrolase | H2O + dCMP => Phosphate + Deoxycytidine | cytosol | 3.1.3.5 | NC_010628_1_1111771_1112565 | -
2'-Deoxyguanosine 5'-monophosphate phosphohydrolase | H2O + dGMP => Phosphate + Deoxyguanosine | cytosol | 3.1.3.5 | NC_010628_1_1111771_1112565 | -
2'-Deoxyadenosine 5'-monophosphate phosphohydrolase | H2O + dAMP => Phosphate + Deoxyadenosine | cytosol | 3.1.3.5 | NC_010628_1_1111771_1112565 | -
2'-Deoxyuridine 5'-monophosphate phosphohydrolase | H2O + dUMP => Phosphate + Deoxyuridine | cytosol | 3.1.3.5 | NC_010628_1_1111771_1112565 | -
Nicotinamide ribonucleotide phosphohydrolase | H2O + Nicotinamide ribonucleotide => Phosphate + N-Ribosylnicotinamide | cytosol | 3.1.3.5 | NC_010628_1_1111771_1112565 | -
N-Ribosylnicotinamide ribohydrolase | H2O + N-Ribosylnicotinamide => H+ + D-Ribose + Nicotinamide | cytosol | 3.2.2.1 | NC_010628_1_8201273_8200374 | -
N-ribosylnicotinamide ribohydrolase | H2O + N-Ribosylnicotinamide => H+ + Nicotinamide + beta-D-Ribofuranose | cytosol | 3.2.2.1 | NC_010628_1_8201273_8200374 | -
Xanthosine 5'-phosphate phosphohydrolase | H2O + XMP => Phosphate + Xanthosine | cytosol | 3.1.3.5 | NC_010628_1_1111771_1112565 | -
Nicotinate D-ribonucleotide phosphohydrolase | H2O + Nicotinate ribonucleotide => Phosphate + Nicotinate D-ribonucleoside | cytosol | 3.1.3.5 | NC_010628_1_1111771_1112565 | -
5'-ribonucleotide phosphohydrolase | H2O + 5'-Ribonucleotide => Phosphate + H+ + Ribonucleoside | cytosol | 3.1.3.5 | NC_010628_1_1111771_1112565 | -
5'-nucleotidase (dIMP) | H2O + dIMP => Phosphate + Deoxyinosine | cytosol | 3.1.3.5 | NC_010628_1_1111771_1112565 | -

Genes: NC_010628_1_1111771_1112565, NC_010628_1_8201273_8200374, NC_010628_1_2770866_2773025, NC_010628_1_6226925_6229099

Subsystem: guanosine nucleotides degradation II